De Novo Triacylglycerol Biosynthesis TG(21:0/12:0/i-18:0) (SMP0109448, PW110491)

Organism: Bos taurus
Category: Metabolic

Steps
1. NADH + Dihydroxyacetone phosphate + Hydrogen Ion => NAD + Glycerol 3-phosphate; enzyme: Glycerol-3-phosphate dehydrogenase [NAD(+)], cytoplasmic (GPD1)
2. Heneicosanoyl-CoA + Glycerol 3-phosphate => Coenzyme A + LPA(21:0/0:0); enzyme: Dihydroxyacetone phosphate acyltransferase (GNPAT)
3. Transport: LPA(21:0/0:0) [Mitochondrial Outer Membrane] => LPA(21:0/0:0) [Endoplasmic Reticulum Membrane]
4. LPA(21:0/0:0) + Lauroyl-CoA => Coenzyme A + PA(21:0/12:0); enzyme: 1-acyl-sn-glycerol-3-phosphate acyltransferase alpha (AGPAT1)
5. Water + PA(21:0/12:0) => DG(21:0/12:0/0:0) + Phosphate; enzyme: Lipin 1 (LPIN1)
6. DG(21:0/12:0/0:0) + Isooctadecanoyl-CoA => Coenzyme A + TG(21:0/12:0/i-18:0); enzyme: Diacylglycerol O-acyltransferase 1 (DGAT1)

Linked pathways
Glycolysis via Dihydroxyacetone phosphate

Proteins
Glycerol-3-phosphate dehydrogenase [NAD(+)], cytoplasmic (GPD1, Q5EA88); Dihydroxyacetone phosphate acyltransferase (GNPAT, A4IF87); Lipin 1 (LPIN1, E1BPE8); Diacylglycerol O-acyltransferase 1 (DGAT1, Q8MK44); 1-acyl-sn-glycerol-3-phosphate acyltransferase alpha (AGPAT1, Q95JH2)

Metabolites
Coenzyme A; DG(21:0/12:0/0:0); Dihydroxyacetone phosphate; Glycerol 3-phosphate; Heneicosanoyl-CoA; Hydrogen Ion; Isooctadecanoyl-CoA; LPA(21:0/0:0); Lauroyl-CoA; NAD; NADH; PA(21:0/12:0); Phosphate; TG(21:0/12:0/i-18:0); Water

Summary
A triglyceride (TG, triacylglycerol, TAG, or triacylglyceride) is an ester derived from glycerol and three fatty acids. Triglycerides are the main constituents of body fat in humans and other animals, as well as vegetable fat. They are also present in the blood to enable the bidirectional transference of adipose fat and blood glucose from the liver, and are a major component of human skin oils (Wikipedia). De novo biosynthesis of triglycerides is also known as the phosphatidic acid pathway, and it is mainly associated with the liver and adipose tissue. All membrane-localized enzymes are coloured dark green in the image. First, dihydroxyacetone phosphate (or glycerone phosphate) from glycolysis is used by the cytosolic enzyme glycerol-3-phosphate dehydrogenase [NAD(+)] to synthesize sn-glycerol 3-phosphate. Second, the mitochondrial outer membrane enzyme glycerol-3-phosphate acyltransferase esterifies an acyl-group to the sn-1 position of sn-glycerol 3-phosphate to form 1-acyl-sn-glycerol 3-phosphate (lysophosphatidic acid or LPA). The next three steps are localized to the endoplasmic reticulum membrane. The enzyme 1-acyl-sn-glycerol-3-phosphate acyltransferase converts LPA into phosphatidic acid (1,2-diacyl-sn-glycerol 3-phosphate) by esterifying an acyl-group to the sn-2 position of the glycerol backbone. Next, magnesium-dependent phosphatidate phosphatase catalyzes the conversion of phosphatidic acid into diacylglycerol. Last, the enzyme diacylglycerol O-acyltransferase synthesizes triacylglycerol from diacylglycerol and a fatty acyl-CoA.